SRR9220406.asm1 (Gibbons-Lab/2021_microbiome_course_data): Energy Metabolism
Organism: an organism or community that the file does not name
7 reactions and 15 genes.
The model file names no subsystems; reactions are grouped by the subsystem or pathway that their identifiers have in BiGG, VMH, KEGG or MetaCyc, so a group may be only a fragment of its pathway.

- 2 Ferrocytochrome C [cytosol] + 4 H+ [cytosol] + 0.5 O2 [cytosol] => 2 Ferricytochrome c [cytosol] + H2O [cytosol] + 2 H+ [periplasm]. Cytochrome-c oxidase (2 protons translocated) periplasm (EC 1.9.3.1), encoded by k141_187_62 and k141_187_63.
- Ferricytochrome c + Ferrocytochrome c C42H53FeN8O6S2 <=> Ferricytochrome b + Ferrocytochrome C in the cytosol. Cytochrome b Cytochrome c electron transfer, encoded by k141_158_9.
- 2 Ferricytochrome b [cytosol] + Menaquinol 8 [cytosol] => 2 Ferrocytochrome c C42H53FeN8O6S2 [cytosol] + 2 H+ [periplasm] + Menaquinone 8 [cytosol]. Cytochrome b Menaquinone oxidoreductase, encoded by k141_139_59.
- FADH2 + Menaquinone 8 => FAD + Menaquinol 8 in the cytosol. Menaquinone:FAD oxidoreductase, encoded by k141_139_87 or k141_139_88 or k141_194_70.
- 2 Ferricytochrome c [cytosol] + H+ [cytosol] + Menaquinol 8 [cytosol] => 2 Ferrocytochrome C [cytosol] + 3 H+ [periplasm] + Menaquinone 8 [cytosol]. Menaquinone cytochrome oxidoreductase (periplasmic) 3 proton translocated / 2e-, encoded by k141_92_26.
- Formate [periplasm] + 3 H+ [cytosol] + Menaquinone 8 [cytosol] => CO2 [periplasm] + 2 H+ [periplasm] + Menaquinol 8 [cytosol]. Formate Dehydrogenase (menaquinone-8) (periplasm) 2 protons (EC 1.2.2.1), encoded by k141_34_21 and k141_34_22.
- Hydrogen [cytosol] + 2 H+ [cytosol] + Menaquinone 8 [cytosol] => 2 H+ [extracellular space] + Menaquinol 8 [cytosol]. Hydrogenase (menaquinone8: 2 protons), encoded by k141_106_270 and k141_106_271 and k141_106_288 and k141_157_96 and k141_32_66.